Pathway: Penicillin and cephalosporin biosynthesis - Mycobacterium leprae Br4923
KEGG pathway mlb00311
Organism: Mycobacterium leprae Br4923 (Prokaryotes > Bacteria > Actinomycetota > Mycobacterium)
Derived from the reference map by orthology, which does not show that the pathway is active here.
Only part of this genome's gene assignments is listed here.
Class: Metabolism > Biosynthesis of other secondary metabolites

Penicillins (Penams) and cephalosporins (cephems) are beta-lactam antibiotics containing 6-aminopenicillanate (6-APA) and 7-aminocephalosporanate (7-ACA) nuclei, respectively. 6-APA and 7-ACA are key intermediates for a variety of semisynthetic penicillin and cephalosporin derivatives. Penicillins are produced only by fungi, while cephalosporins (including cephamycins) are produced by fungi and bacteria. Both antibiotics are synthesized from L-2-aminoadipate, L-cysteine and L-valine through a common pathway. It starts with the condensation of these three amino acids by the non-ribosomal peptide synthetase to form the tripeptide delta-(L-2-aminoadipyl)-L-cysteinyl-D-valine (ACV). The linear ACV tripeptide is then converted to bicyclic isopenicillin N by isopenicillin N synthase, in which the beta-lactam ring is formed. Isopenicillin N is the branch point of penicillin and cephalosporin pathways.

Reactions
  Cephalosporin C => (7R)-7-(5-Carboxy-5-oxopentanoyl)aminocephalosporinate. Cephalosporin C + H2O + Oxygen <=> (7R)-7-(5-Carboxy-5-oxopentanoyl)aminocephalosporinate + Ammonia + Hydrogen peroxide (R07400, EC 1.4.3.3). Catalysed by D-amino-acid oxidase: aao (MLBr02011).
